SRR9205791.asm1 (Gibbons-Lab/2021_microbiome_course_data): Transport, ABC system
Organism: an organism or community that the file does not name
7 reactions and 6 genes.
The model file names no subsystems; reactions are grouped by the subsystem or pathway that their identifiers have in BiGG, VMH, KEGG or MetaCyc, so a group may be only a fragment of its pathway.

1. GABA transport via ABC system  periplasm (4ABUTabcpp)
   4-Aminobutanoate [periplasm] + ATP [cytosol] + H2O [cytosol] -> 4-Aminobutanoate [cytosol] + ADP [cytosol] + H+ [cytosol] + Phosphate [cytosol]
   Genes: k141_4_6

2. L Alaninylglutamate  LalaLglu  transport via ABC system  periplasm (ALAGLUabcpp)
   L-alanine-L-glutamate [periplasm] + ATP [cytosol] + H2O [cytosol] -> L-alanine-L-glutamate [cytosol] + ADP [cytosol] + H+ [cytosol] + Phosphate [cytosol]
   Genes: k141_117_182

3. Carnosine transport via ABC system  periplasm (CARNabcpp)
   ATP [cytosol] + L-Carnosine [periplasm] + H2O [cytosol] -> ADP [cytosol] + L-Carnosine [cytosol] + H+ [cytosol] + Phosphate [cytosol]
   Genes: k141_117_182

4. Phenylacetaldehyde transport via ABC system  periplasm (PACALtabcpp)
   ATP [cytosol] + H2O [cytosol] + Phenylacetaldehyde [periplasm] -> ADP [cytosol] + H+ [cytosol] + Phenylacetaldehyde [cytosol] + Phosphate [cytosol]
   Genes: k141_95_28

5. Phenyl ethylamine transport via ABC system  periplasm (PEAtabcpp)
   ATP [cytosol] + H2O [cytosol] + Phenethylamine [periplasm] -> ADP [cytosol] + H+ [cytosol] + Phenethylamine [cytosol] + Phosphate [cytosol]
   Genes: k141_95_28

6. Siroheme transport via ABC system  periplasm to cytosol (SHEME2abcpp)
   ATP [cytosol] + H2O [cytosol] + Siroheme [periplasm] -> ADP [cytosol] + H+ [cytosol] + Phosphate [cytosol] + Siroheme [cytosol]
   Genes: k141_10_94 and k141_114_154

7. Urea transport via ABC system (periplasm) (UREAabcpp)
   ATP [cytosol] + H2O [cytosol] + Urea [periplasm] -> ADP [cytosol] + H+ [cytosol] + Phosphate [cytosol] + Urea [cytosol]
   Genes: k141_10_147

Genes: k141_4_6, k141_117_182, k141_95_28, k141_10_94, k141_114_154, k141_10_147